One subsystem of AGORA2 Pseudomonas aeruginosa PABL056, a genome-scale metabolic model of Pseudomonas aeruginosa PABL056, version 2.01: 33 reactions and 32 genes.
Reactions are grouped by the subsystem they have in other AGORA2 strains.

reaction | equation | compartment | EC | gene rule | PMID
Cobinamide adenyltransferase | ATP + Cobinamide + H+ <=> Adenosyl cobinamide + triphosphate(5-) | cytoplasm | 2.5.1.17 | B476_RS0125055 | -
adenosylcobinamide amidohydrolase | adenosyl-cobyric acid + 1-Aminopropan-2-ol <=> Adenosyl cobinamide + H2O | cytoplasm | 3.5.1.90 | WP_003084285.1 | -
Adenosyl cobinamide kinase | Adenosyl cobinamide + ATP => Adenosyl cobinamide phosphate + ADP + H+ | cytoplasm | 2.7.1.156 | B476_RS0103435 | -
Adenosyl cobinamide phosphate guanyltransferase | Adenosyl cobinamide phosphate + GTP + H+ => Adenosine-GDP-cobinamide + Diphosphate | cytoplasm | 2.7.1.156 | 1214916.3.672_35.peg | -
Adenosylcobalamin 5-phosphate synthase | Adenosine-GDP-cobinamide + N1-(alpha-D-ribosyl)-5,6-dimethylbenzimidazole => Adenosylcobalamin + GMP + H+ | cytoplasm | 3.1.3.73 | 1214916.3.675_37.peg | -
cob(I)alamin adenosyltransferase | ATP + Cob(I)alamin + H+ <=> Adenosylcobalamin + triphosphate(5-) | cytoplasm | 2.5.1.17 | - | -
Adenosyl cobinamide kinase (GTP) | Adenosyl cobinamide + GTP => Adenosyl cobinamide phosphate + GDP + H+ | cytoplasm | 2.7.1.156 | B476_RS0103435 | -
precorrin-3B C17-methyltransferase | S-Adenosyl-L-methionine + cobalt-precorrin 3 => S-Adenosyl-L-homocysteine + cobalt-precorrin 4 | cytoplasm | 2.1.1.131 | 1214916.3.3203_9.peg or 1214916.3.997_9.peg | -
S adenosyl L methionine precorrin 1 C methyltransferase | S-Adenosyl-L-methionine + Precorrin 1 <=> S-Adenosyl-L-homocysteine + dihydrosirohydrochlorin | cytoplasm | - | B476_RS0105960 or B476_RS0119455 or B476_RS0105335 | -
S adenosyl L methionine uroporphyrinogen III C methyltransferase | S-Adenosyl-L-methionine + Uroporphyrinogen III <=> S-Adenosyl-L-homocysteine + H+ + Precorrin 1 | cytoplasm | - | B476_RS0105335 or B476_RS0119455 or B476_RS0105960 | -
precorrin-2 C20-methyltransferase | S-Adenosyl-L-methionine + dihydrosirohydrochlorin => S-Adenosyl-L-homocysteine + H+ + Precorrin 3 A | cytoplasm | 2.1.1.130 | 1214916.3.1835.peg | -
Cobalamin biosynthesis protein CobG | H+ + 0.5 O2 + Precorrin 3 A => Precorrin 3B | cytoplasm | 1.14.13.83 | 1214916.3.6230_40.peg | -
precorrin-3B C17-methyltransferase | S-Adenosyl-L-methionine + Precorrin 3B => S-Adenosyl-L-homocysteine + 3 H+ + Precorrin 4 | cytoplasm | 2.1.1.131 | 1214916.3.3203_9.peg or 1214916.3.997_9.peg | -
precorrin-4 C11-methyltransferase | S-Adenosyl-L-methionine + Precorrin 4 => S-Adenosyl-L-homocysteine + H+ + Precorrin 5 | cytoplasm | 2.1.1.133 | 1214916.3.3204.peg | -
sirohydrochlorin dehydrogenase (NAD) | dihydrosirohydrochlorin + NAD+ => H+ + NADH + sirohydrochlorin | cytoplasm | 1.3.1.76, 2.1.1.107 | 1214916.3.1101_2.peg or 1214916.3.1229_2.peg or 1214916.3.3732_1_2.peg or 1214916.3.3732_1_2.peg | -
sirohydrochlorin ferrochelatase | Fe2+ + sirohydrochlorin => 3 H+ + Siroheme | cytoplasm | 2.1.1.107, 1.3.1.76, 4.99.1.4 | WP_019485634.1 or B476_RS0119455 | -
Precorrin-5 C1-methyltransferase, step 2 | S-Adenosyl-L-methionine + Cobalt-precorrin-5b => S-Adenosyl-L-homocysteine + cobalt-precorrin 6 | cytoplasm | - | 1214916.3.6176_13.peg | -
precorrin-6A reductase | cobalt-precorrin 6 + H+ + NADPH => cobalt-dihydro-precorrin 6 + NADP+ | cytoplasm | 1.3.1.54 | 1214916.3.6177_15.peg | -
precorrin-6Y C5,15-methyltransferase (decarboxylating) | 2 S-Adenosyl-L-methionine + cobalt-dihydro-precorrin 6 => 2 S-Adenosyl-L-homocysteine + CO2 + cobalt-precorrin 8 + H+ | cytoplasm | 2.1.1.132 | 1214916.3.6175_21_17.peg | -
precorrin-8X methylmutase | cobalt-precorrin 8 <=> Cobyrinate | cytoplasm | 5.4.1.2 | 1214916.3.1834_24.peg | -
Cob(II)yrinate a,c-diamide synthase (glutamine-hydrolysing) | 2 ATP + Cobyrinate + 2 L-glutamine + H2O => 2 ADP + Cob(II)yrinate a,c diamide + 2 L-glutamate + H+ + Diphosphate | cytoplasm | 6.3.1.- | 1214916.3.4821_27.peg | -
cob(II)yrinic acid a,c-diamide reductase | 2 Cob(II)yrinate a,c diamide + NADH => 2 Cob(I)yrinate a,c diamide + H+ + NAD+ | cytoplasm | 1.16.8.1 | B476_RS0125065 | -
cob(I)yrinic acid a,c-diamide adenosyltransferase | ATP + Cob(I)yrinate a,c diamide + H+ => Adenosyl cobyrinate diamide + triphosphate(5-) | cytoplasm | 2.5.1.17 | 1214916.3.4312_31.peg or 1214916.3.4820_31.peg | -
adenosylcobyric acid synthase (glutamine-hydrolysing) | Adenosyl cobyrinate diamide + 4 ATP + 4 L-glutamine + 4 H2O => adenosyl-cobyric acid + 4 ADP + 4 L-glutamate + 4 H+ + 4 phosphate | cytoplasm | 6.3.5.10 | 1214916.3.671.peg | -
Oxygen Independent coproporphyrinogen-III oxidase | 2 S-Adenosyl-L-methionine + Coproporphyrinogen III => 2 CO2 + 2 5-Deoxyadenosine + 2 L-methionine + Protoporphyrinogen IX | cytoplasm | 1.3.99.22 | B476_RS0110820 | -
protoporphyrinogen oxidase (anaerobic) | 3 Fumarate + Protoporphyrinogen IX => Protoporphyrin + 3 Succinate | cytoplasm | 1.3.3.4 | - | -
precorrin-6A reductase | H+ + NADPH + Precorrin 6A => NADP+ + Precorrin 6B | cytoplasm | 1.3.1.54 | 1214916.3.6177_15.peg | -
precorrin-6Y C5,15-methyltransferase (decarboxylating) | 2 S-Adenosyl-L-methionine + Precorrin 6B => 2 S-Adenosyl-L-homocysteine + CO2 + 2 H+ + Precorrin 8 | cytoplasm | 2.1.1.132 | 1214916.3.6175_21_17.peg | -
precorrin-8X methylmutase | H+ + Precorrin 8 => Hydrogenobyrinate | cytoplasm | 5.4.1.2 | 1214916.3.1834_24.peg | -
Hydrogenobyrinate  <=> Hydrogenobyrinate a,c diamide | 2 ATP + 2 L-glutamine + H2O + Hydrogenobyrinate => 2 ADP + 2 L-glutamate + H+ + Hydrogenobyrinate a,c diamide + Diphosphate | cytoplasm | 6.3.5.9, 6.3.5.11 | 1214916.3.4821_27.peg | -
cobaltochelatase | ATP + Co2+ + H2O + Hydrogenobyrinate a,c diamide => ADP + Cob(II)yrinate a,c diamide + 3 H+ + phosphate | cytoplasm | 6.6.1.2 | 1214916.3.3199_49.peg or 1214916.3.5097_47.peg | -
alpha-ribazole 5-phosphate phosphatase | N1-(5-Phospho-alpha-D-ribosyl)-5,6-dimethylbenzimidazole + H2O => phosphate + N1-(alpha-D-ribosyl)-5,6-dimethylbenzimidazole | cytoplasm | 3.1.3.- | B476_RS0103445 or WP_003109283.1 | -
threonine-phosphate decarboxylase | H+ + L-Threonine O-3-phosphate => D-1-Aminopropan-2-ol O-phosphate + CO2 | cytoplasm | 4.1.1.81 | 1214916.3.670.peg | -

Genes: 1214916.3.672_35.peg, WP_003084285.1, 1214916.3.671.peg, B476_RS0103435, 1214916.3.675_37.peg, B476_RS0125055, 1214916.3.3199_49.peg, 1214916.3.5097_47.peg, 1214916.3.3203_9.peg, 1214916.3.997_9.peg, 1214916.3.6176_13.peg, 1214916.3.6175_21_17.peg, 1214916.3.6177_15.peg, 1214916.3.1834_24.peg, B476_RS0110820, 1214916.3.4312_31.peg, 1214916.3.4820_31.peg, B476_RS0125065, 1214916.3.4821_27.peg, B476_RS0105960, B476_RS0119455, B476_RS0105335, 1214916.3.3204.peg, 1214916.3.1835.peg, 1214916.3.6230_40.peg, B476_RS0103445, WP_003109283.1, 1214916.3.1101_2.peg, 1214916.3.1229_2.peg, 1214916.3.3732_1_2.peg, WP_019485634.1, 1214916.3.670.peg

Subsystem: Vitamin B12 metabolism